Cardiolipin Biosynthesis CL(16:0/18:0/18:4(6Z,9Z,12Z,15Z)/16:1(9Z)) (SMP0318283, PW323951)

Organism: Mus musculus
Category: Metabolite Pathway / Metabolic
Propagated by homology from PW239842

Reactions among these elements:
1. Dihydroxyacetone phosphate + NADH => Glycerol 3-phosphate + NAD; enzyme: Glycerol-3-phosphate dehydrogenase [NAD(+)], cytoplasmic (Gpd1)
2. LysoPA(16:0/0:0) + Stearoyl-CoA => PA(16:0/18:0) + Coenzyme A; enzyme: 1-Acyl-sn-glycerol-3-phosphate acyltransferase epsilon (Agpat5)
3. Cytidine triphosphate + PA(16:0/18:0) => Pyrophosphate + CDP-DG(16:0/18:0); enzyme: Phosphatidate cytidylyltransferase 2 (Cds2)
4. CDP-DG(16:0/18:0) + Glycerol 3-phosphate => PGP(16:0/18:0) + Cytidine monophosphate; enzyme: CDP-diacylglycerol--glycerol-3-phosphate 3-phosphatidyltransferase, mitochondrial (Pgs1)

Proteins:
Glycerol-3-phosphate dehydrogenase [NAD(+)], cytoplasmic (Gpd1, P13707); Glycerol-3-phosphate dehydrogenase [NAD(+)], cytoplasmic (Gpd1, Q5DTS5); 1-Acyl-sn-glycerol-3-phosphate acyltransferase epsilon (Agpat5, Q9D1E8); 1-acyl-sn-glycerol-3-phosphate acyltransferase epsilon (Agpat5, Q8CGN6); Phosphatidate cytidylyltransferase 2 (Cds2, Q99L43); Phosphatidate cytidylyltransferase 2 (Cds2, Q6NSU1); CDP-diacylglycerol--glycerol-3-phosphate 3-phosphatidyltransferase, mitochondrial (Pgs1, Q8BHF7); CDP-diacylglycerol--glycerol-3-phosphate 3-phosphatidyltransferase, mitochondrial (Pgs1, Q8R4R7); Phosphatidylglycerophosphatase and protein-tyrosine phosphatase 1 (Ptpmt1, Q66GT5); Phosphatidylglycerophosphatase and protein-tyrosine phosphatase 1 (Ptpmt1, Q9D622); Glycerol-3-phosphate acyltransferase; Cardiolipin synthase

Genes in the diagram:
Gpam, Crls1

Metabolites:
CDP-DG(16:0/18:0); Coenzyme A; Cytidine monophosphate; Cytidine triphosphate; Dihydroxyacetone phosphate; Glycerol 3-phosphate; Hydrogen Ion; LysoPA(16:0/0:0); NAD; NADH; PA(16:0/18:0); PG(16:0/16:0); PGP(16:0/18:0); Phosphate; Pyrophosphate; Stearoyl-CoA; Water

Summary:
Cardiolipin (CL) is an important component of the inner mitochondrial membrane where it constitutes about 20% of the total lipid composition. It is essential for the optimal function of numerous enzymes that are involved in mitochondrial energy metabolism (Wikipedia). Cardiolipin biosynthesis occurs mainly in the mitochondria, but there also exists an alternative synthesis route for CDP-diacylglycerol that takes place in the endoplasmic reticulum. This second route may supplement this pathway. All membrane-localized enzymes are coloured dark green in the image. First, dihydroxyacetone phosphate (or glycerone phosphate) from glycolysis is used by the cytosolic enzyme glycerol-3-phosphate dehydrogenase [NAD(+)] to synthesize sn-glycerol 3-phosphate. Second, the mitochondrial outer membrane enzyme glycerol-3-phosphate acyltransferase esterifies an acyl-group to the sn-1 position of sn-glycerol 3-phosphate to form 1-acyl-sn-glycerol 3-phosphate (lysophosphatidic acid or LPA). Third, the enzyme 1-acyl-sn-glycerol-3-phosphate acyltransferase converts LPA into phosphatidic acid (PA or 1,2-diacyl-sn-glycerol 3-phosphate) by esterifying an acyl-group to the sn-2 position of the glycerol backbone. PA is then transferred to the inner mitochondrial membrane to continue cardiolipin synthesis. Fourth, magnesium-dependent phosphatidate cytidylyltransferase catalyzes the conversion of PA into CDP-diacylglycerol. Fifth, CDP-diacylglycerol--glycerol-3-phosphate 3-phosphatidyltransferase synthesizes phosphatidylglycerophosphate (PGP). Sixth, phosphatidylglycerophosphatase and protein-tyrosine phosphatase dephosphorylates PGP to form phosphatidylglycerol (PG). Last, cardiolipin synthase catalyzes the synthesis of cardiolipin by transferring a phosphatidyl group from a second CDP-diacylglycerol to PG. It requires a divalent metal cation cofactor.

References:
PMID 3027100, PMID 3755721, PMID 3015943, PMID 1721057, PMID 16682971, PMID 16141072